A KEGG organism pathway
Organism: Pediococcus pentosaceus SL4 (Prokaryotes > Bacteria > Bacilli > Pediococcus)
Genes are placed on KEGG's reference pathway by orthology. The organism may not use every step.

## Reaction sequence 1
1. D-Fructose 6-phosphate => D-Glucosamine 6-phosphate. L-Glutamine + D-Fructose 6-phosphate <=> L-Glutamate + D-Glucosamine 6-phosphate (R00768, EC 2.6.1.16). Catalysed by glutamine---fructose-6-phosphate transaminase (isomerizing): T256_02815.
2. D-Glucosamine 6-phosphate => alpha-D-Glucosamine 1-phosphate. alpha-D-Glucosamine 1-phosphate <=> D-Glucosamine 6-phosphate (R02060, EC 5.4.2.10). Catalysed by phosphoglucosamine mutase: glmM (T256_02810).
3. alpha-D-Glucosamine 1-phosphate => N-Acetyl-alpha-D-glucosamine 1-phosphate. Acetyl-CoA + alpha-D-Glucosamine 1-phosphate <=> CoA + N-Acetyl-alpha-D-glucosamine 1-phosphate (R05332, EC 2.3.1.157). Catalysed by bifunctional UDP-N-acetylglucosamine pyrophosphorylase / glucosamine-1-phosphate N-acetyltransferase: glmU (T256_01555).
4. N-Acetyl-alpha-D-glucosamine 1-phosphate => UDP-N-acetyl-alpha-D-glucosamine. UTP + N-Acetyl-alpha-D-glucosamine 1-phosphate <=> Diphosphate + UDP-N-acetyl-alpha-D-glucosamine (R00416, EC 2.7.7.23). Catalysed by bifunctional UDP-N-acetylglucosamine pyrophosphorylase / glucosamine-1-phosphate N-acetyltransferase: glmU.
5. UDP-N-acetyl-alpha-D-glucosamine => UDP-N-acetyl-3-(1-carboxyvinyl)-D-glucosamine. Phosphoenolpyruvate + UDP-N-acetyl-alpha-D-glucosamine <=> UDP-N-acetyl-3-(1-carboxyvinyl)-D-glucosamine + Orthophosphate (R00660, EC 2.5.1.7). Catalysed by UDP-N-acetylglucosamine 1-carboxyvinyltransferase: T256_07750.
6. UDP-N-acetyl-3-(1-carboxyvinyl)-D-glucosamine => UDP-N-acetylmuramate. UDP-N-acetylmuramate + NAD+ <=> UDP-N-acetyl-3-(1-carboxyvinyl)-D-glucosamine + NADH + H+ (R03191, EC 1.3.1.98). Catalysed by UDP-N-acetylmuramate dehydrogenase: murB (T256_02795). Alternatively: UDP-N-acetylmuramate + NADP+ <=> UDP-N-acetyl-3-(1-carboxyvinyl)-D-glucosamine + NADPH + H+ (R03192, EC 1.3.1.98). Catalysed by UDP-N-acetylmuramate dehydrogenase: murB.

## Reaction sequence 2
1. alpha-D-Glucose => alpha-D-Glucose 6-phosphate. ATP + alpha-D-Glucose <=> ADP + alpha-D-Glucose 6-phosphate (R01786, EC 2.7.1.2). Catalysed by glucokinase: T256_03880.
2. alpha-D-Glucose 6-phosphate => D-Glucose 1-phosphate. D-Glucose 1-phosphate <=> alpha-D-Glucose 6-phosphate (R00959, EC 5.4.2.2). Catalysed by phosphoglucomutase: T256_02340.
3. D-Glucose 1-phosphate => UDP-glucose. UTP + D-Glucose 1-phosphate <=> Diphosphate + UDP-glucose (R00289, EC 2.7.7.9). Catalysed by UTP--glucose-1-phosphate uridylyltransferase: T256_02330.

## Reaction sequence 3
1. alpha-D-Galactose => alpha-D-Galactose 1-phosphate. ATP + alpha-D-Galactose <=> ADP + alpha-D-Galactose 1-phosphate (R01092, EC 2.7.1.6). Catalysed by galactokinase: T256_00655, T256_01155.
2. alpha-D-Galactose 1-phosphate => UDP-alpha-D-galactose. UDP-glucose + alpha-D-Galactose 1-phosphate <=> D-Glucose 1-phosphate + UDP-alpha-D-galactose (R00955, EC 2.7.7.12). Catalysed by UDPglucose--hexose-1-phosphate uridylyltransferase: T256_01165.

## Reaction sequence 4
1. UDP-glucose <=> UDP-alpha-D-galactose (R00291, EC 5.1.3.2). Catalysed by UDP-glucose 4-epimerase: T256_01160, T256_07285.
2. UDP-alpha-D-galactose <=> UDP-alpha-D-galactofuranose (R00505, EC 5.4.99.9). Catalysed by UDP-galactopyranose mutase: T256_03125.

## Further reactions
  D-Fructose 6-phosphate <=> D-Mannose 6-phosphate. D-Mannose 6-phosphate <=> D-Fructose 6-phosphate (R00772, EC 5.3.1.8). Catalysed by mannose-6-phosphate isomerase: T256_06585.
  UDP-N-acetyl-alpha-D-glucosamine <=> UDP-N-acetyl-D-mannosamine (R00420, EC 5.1.3.14). Catalysed by UDP-N-acetylglucosamine 2-epimerase (non-hydrolysing): T256_03215.
  alpha-D-Glucose 6-phosphate <=> D-Fructose 6-phosphate (R13199, EC 5.3.1.9). Catalysed by glucose-6-phosphate isomerase: pgi (T256_06660).
  UDP-L-arabinose <=> UDP-L-arabinofuranose (R09009, EC 5.4.99.9). Catalysed by UDP-galactopyranose mutase: T256_03125.
  D-Fructose => D-Fructose 6-phosphate. ATP + D-Fructose <=> ADP + D-Fructose 6-phosphate (R00760, EC 2.7.1.4). Catalysed by fructokinase: T256_07125.

The pathway described above: Biosynthesis of nucleotide sugars - Pediococcus pentosaceus SL4
KEGG pathway ppen01250
Class: Pathway map

## Modules complete in this genome
  UDP-Glc biosynthesis, Glc => UDP-Glc (M00549)
  UDP-Gal biosynthesis, Gal => UDP-Gal (M00554)
  UDP-GlcNAc biosynthesis, prokaryotes, Fru-6P => UDP-GlcNAc (M00909)
  UDP-MurNAc biosynthesis, Fru-6P => UDP-MurNAc (M00995)
  UDP-Galf biosynthesis, UDP-Glc => UDP-Galf (M01004)
